Geraniol degradation in Streptococcus agalactiae CCUG 37737
Subsystem of AGORA2 Streptococcus agalactiae CCUG 37737, a genome-scale metabolic model of Streptococcus agalactiae CCUG 37737, version 2.01. It holds 3 reactions and 5 genes.

1. geranial:NAD+ oxidoreductase
   H2O + NAD+ + trans-Citral <-> Geranic acid + 2 H+ + NADH  (cytosol)
   Genes: WP_000542446.1 or SAG0060_RS121275

2. 3-hydroxy-5-methylhex-4-enoyl-CoA:NAD+ oxidoreductase
   3-Hydroxy-5-methylhex-4-enoyl-CoA + NAD+ <-> 5-Methyl-3-oxo-4-hexenoyl-CoA + H+ + NADH  (cytosol)
   Genes: SAG0060_RS118065

3. 3-hydroxy-3-(4-methylpent-3-en-1-yl)glutaryl-CoA acetate-lyase
   3-Hydroxy-3-(4-methylpent-3-en-1-yl)glutaryl-CoA <-> 7-Methyl-3-oxo-6-octenoyl-CoA + Acetate  (cytosol)
   Genes: WP_000654092.1 or SAG0060_RS114780